One subsystem of KBase model GCF_000011325.1, a genome-scale metabolic model of Corynebacterium glutamicum ATCC 13032: 3 reactions and 4 genes.
The model file names no subsystems; reactions are grouped by the subsystem or pathway that their identifiers have in BiGG, VMH, KEGG or MetaCyc, so a group may be only a fragment of its pathway.

1. 2-phenylacetamide amidohydrolase, EC 3.5.1.4
   H2O + H+ + 2-Phenylacetamide ⇌ NH3 + PACT  (cytosol)
   Genes: CGL_RS13915 [NCgl2695]

2. L-Phenylalanine:2-oxoglutarate aminotransferase, EC 2.6.1.1, 2.6.1.5, 2.6.1.57
   2-Oxoglutarate + L-Phenylalanine ⇌ L-Glutamate + Phenylpyruvate  (cytosol)
   Genes: CGL_RS10425 [NCgl2020] and hisC [NCgl0215]

3. Phenylpyruvate:oxygen oxidoreductase (hydroxylating,decarboxylating), EC 1.13.11.27
   O2 + Phenylpyruvate → CO2 + 2-Hydroxyphenylacetate  (cytosol)
   Genes: qsuB [NCgl0407]

Genes: CGL_RS13915, qsuB, CGL_RS10425, hisC

Subsystem: Phenylalanine metabolism